Alanine, aspartate and glutamate metabolism in an organism or community that the file does not name
Subsystem of bin26_SPAdes_re-assembly_contigs.fa_assembly.RAST.mdl (vicru93/Community-scale-metabolic-modelling-in-AD), a genome-scale metabolic model of an organism or community that the file does not name. It holds 15 reactions and 57 genes.
The model file names no subsystems; reactions are grouped by the subsystem or pathway that their identifiers have in BiGG, VMH, KEGG or MetaCyc, so a group may be only a fragment of its pathway.

- H2O + 2 ATP + CO2 + NH3 → 2 ADP + Phosphate + 3 H+ + Carbamoylphosphate in the cytosol. Carbon-dioxide:ammonia ligase (ADP-forming,carbamate-phosphorylating) (EC 6.3.4.16), encoded by bin26_SPAdes_re-assembly_contigs.fa_assembly.RAST.CDS.3106_mRNA and bin26_SPAdes_re-assembly_contigs.fa_assembly.RAST.CDS.3106. Rhea 10627; KEGG R00149; MetaNetX MNXR96884.
- H2O + O2 + L-Aspartate → NH3 + H2O2 + Oxaloacetate in the cytosol. L-Aspartic acid:oxygen oxidoreductase (deaminating) (EC 1.4.3.2, 1.4.3.16), encoded by bin26_SPAdes_re-assembly_contigs.fa_assembly.RAST.CDS.963_mRNA and bin26_SPAdes_re-assembly_contigs.fa_assembly.RAST.CDS.1842_mRNA and bin26_SPAdes_re-assembly_contigs.fa_assembly.RAST.CDS.1842 and bin26_SPAdes_re-assembly_contigs.fa_assembly.RAST.CDS.963. Rhea 19028; KEGG R00357; MetaNetX MNXR96088.
- 2-Oxoglutarate + L-Aspartate ⇌ L-Glutamate + Oxaloacetate in the cytosol. L-Aspartate:2-oxoglutarate aminotransferase (EC 2.6.1.1), encoded by (bin26_SPAdes_re-assembly_contigs.fa_assembly.RAST.CDS.79 and bin26_SPAdes_re-assembly_contigs.fa_assembly.RAST.CDS.879 and bin26_SPAdes_re-assembly_contigs.fa_assembly.RAST.CDS.2730 and bin26_SPAdes_re-assembly_contigs.fa_assembly.RAST.CDS.879_mRNA) or bin26_SPAdes_re-assembly_contigs.fa_assembly.RAST.CDS.2530 or (bin26_SPAdes_re-assembly_contigs.fa_assembly.RAST.CDS.2655_mRNA and bin26_SPAdes_re-assembly_contigs.fa_assembly.RAST.CDS.2655). Rhea 21827; KEGG R00355; MetaNetX MNXR96079.
- 2-Oxoglutarate + L-Alanine ⇌ Pyruvate + L-Glutamate in the cytosol. L-Alanine:2-oxoglutarate aminotransferase (EC 2.6.1.2), encoded by bin26_SPAdes_re-assembly_contigs.fa_assembly.RAST.CDS.1935 and bin26_SPAdes_re-assembly_contigs.fa_assembly.RAST.CDS.1935_mRNA. Rhea 19456; KEGG R00258; MetaNetX MNXR95698.
- L-Glutamine + D-fructose-6-phosphate ⇌ L-Glutamate + D-Glucosamine phosphate in the cytosol. L-glutamine:D-fructose-6-phosphate isomerase (deaminating) (EC 2.6.1.16), encoded by bin26_SPAdes_re-assembly_contigs.fa_assembly.RAST.CDS.2710_mRNA and bin26_SPAdes_re-assembly_contigs.fa_assembly.RAST.CDS.2710. Rhea 13238, 13240; KEGG R00768; MetaNetX MNXR138476.
- H2O + NAD + L-Glutamate ⇌ NADH + NH3 + 2-Oxoglutarate + H+ in the cytosol. L-Glutamate:NAD+ oxidoreductase (deaminating) (EC 1.4.1.4, 1.4.1.2, 1.4.1.3), encoded by bin26_SPAdes_re-assembly_contigs.fa_assembly.RAST.CDS.548. Rhea 15136; KEGG R00243; MetaNetX MNXR100085.
- H2O + NADP + L-Glutamate ⇌ NADPH + NH3 + 2-Oxoglutarate + H+ in the cytosol. L-Glutamate:NADP+ oxidoreductase (deaminating) (EC 1.4.1.4, 1.4.1.3), encoded by (bin26_SPAdes_re-assembly_contigs.fa_assembly.RAST.CDS.548 and bin26_SPAdes_re-assembly_contigs.fa_assembly.RAST.CDS.356 and bin26_SPAdes_re-assembly_contigs.fa_assembly.RAST.CDS.356_mRNA) or (bin26_SPAdes_re-assembly_contigs.fa_assembly.RAST.CDS.2507 and bin26_SPAdes_re-assembly_contigs.fa_assembly.RAST.CDS.887_mRNA and bin26_SPAdes_re-assembly_contigs.fa_assembly.RAST.CDS.887 and bin26_SPAdes_re-assembly_contigs.fa_assembly.RAST.CDS.2507_mRNA). Rhea 11615; KEGG R00248; MetaNetX MNXR100086.
- NADP + 2 L-Glutamate ⇌ NADPH + 2-Oxoglutarate + L-Glutamine + H+ in the cytosol. L-Glutamate:NADP+ oxidoreductase (transaminating) (EC 1.4.1.13), encoded by bin26_SPAdes_re-assembly_contigs.fa_assembly.RAST.CDS.2507 and bin26_SPAdes_re-assembly_contigs.fa_assembly.RAST.CDS.887_mRNA and bin26_SPAdes_re-assembly_contigs.fa_assembly.RAST.CDS.887 and bin26_SPAdes_re-assembly_contigs.fa_assembly.RAST.CDS.2507_mRNA. Rhea 15503, 11613; KEGG R00114; MetaNetX MNXR100291.
- H2O + ATP + L-Aspartate + L-Glutamine → PPi + AMP + L-Glutamate + 2 H+ + L-Asparagine in the cytosol. L-aspartate:L-glutamine amido-ligase (AMP-forming) (EC 6.3.5.4), encoded by (bin26_SPAdes_re-assembly_contigs.fa_assembly.RAST.CDS.2072_mRNA and bin26_SPAdes_re-assembly_contigs.fa_assembly.RAST.CDS.3290 and bin26_SPAdes_re-assembly_contigs.fa_assembly.RAST.CDS.2072 and bin26_SPAdes_re-assembly_contigs.fa_assembly.RAST.CDS.3290_mRNA) or bin26_SPAdes_re-assembly_contigs.fa_assembly.RAST.CDS.3420. Rhea 12229, 12231; KEGG R00578; MetaNetX MNXR96059.
- ATP + NH3 + L-Glutamate → ADP + Phosphate + L-Glutamine + H+ in the cytosol. L-Glutamate:ammonia ligase (ADP-forming) (EC 6.3.1.2), encoded by (bin26_SPAdes_re-assembly_contigs.fa_assembly.RAST.CDS.654 and bin26_SPAdes_re-assembly_contigs.fa_assembly.RAST.CDS.3418 and bin26_SPAdes_re-assembly_contigs.fa_assembly.RAST.CDS.3418_mRNA and bin26_SPAdes_re-assembly_contigs.fa_assembly.RAST.CDS.654_mRNA) or (bin26_SPAdes_re-assembly_contigs.fa_assembly.RAST.CDS.2837 and bin26_SPAdes_re-assembly_contigs.fa_assembly.RAST.CDS.711_mRNA and bin26_SPAdes_re-assembly_contigs.fa_assembly.RAST.CDS.2837_mRNA and bin26_SPAdes_re-assembly_contigs.fa_assembly.RAST.CDS.711). Rhea 16172; KEGG R00253; MetaNetX MNXR100024.
- H2O + L-Glutamine → NH3 + L-Glutamate in the cytosol. L-Glutamine amidohydrolase (EC 3.5.1.2, 6.3.5.5, 6.3.5.4, 3.5.1.38), encoded by bin26_SPAdes_re-assembly_contigs.fa_assembly.RAST.CDS.923 and bin26_SPAdes_re-assembly_contigs.fa_assembly.RAST.CDS.3300_mRNA and bin26_SPAdes_re-assembly_contigs.fa_assembly.RAST.CDS.1030_mRNA and bin26_SPAdes_re-assembly_contigs.fa_assembly.RAST.CDS.2505 and bin26_SPAdes_re-assembly_contigs.fa_assembly.RAST.CDS.3073 and bin26_SPAdes_re-assembly_contigs.fa_assembly.RAST.CDS.1029 and bin26_SPAdes_re-assembly_contigs.fa_assembly.RAST.CDS.3300 and bin26_SPAdes_re-assembly_contigs.fa_assembly.RAST.CDS.1030 and bin26_SPAdes_re-assembly_contigs.fa_assembly.RAST.CDS.923_mRNA and bin26_SPAdes_re-assembly_contigs.fa_assembly.RAST.CDS.2851_mRNA and bin26_SPAdes_re-assembly_contigs.fa_assembly.RAST.CDS.2437_mRNA and bin26_SPAdes_re-assembly_contigs.fa_assembly.RAST.CDS.2851 and bin26_SPAdes_re-assembly_contigs.fa_assembly.RAST.CDS.2437 and bin26_SPAdes_re-assembly_contigs.fa_assembly.RAST.CDS.1029_mRNA. Rhea 15890, 15892; KEGG R00256; MetaNetX MNXR100030.
- L-Argininosuccinate ⇌ L-Arginine + Fumarate in the cytosol. 2-(Nomega-L-arginino)succinate arginine-lyase (fumarate-forming) (EC 4.3.2.1), encoded by bin26_SPAdes_re-assembly_contigs.fa_assembly.RAST.CDS.2985 and bin26_SPAdes_re-assembly_contigs.fa_assembly.RAST.CDS.2985_mRNA. Rhea 24023; KEGG R01086; MetaNetX MNXR95948.
- NH3 + Fumarate → L-Aspartate in the cytosol. L-Aspartate ammonia-lyase (EC 4.3.1.1, 3.5.1.38), no gene assigned. Rhea 16604; KEGG R00490; MetaNetX MNXR96099.
- L-Aspartate ⇌ D-Aspartate in the cytosol. aspartate racemase (EC 5.1.1.13), encoded by bin26_SPAdes_re-assembly_contigs.fa_assembly.RAST.CDS.2915_mRNA and bin26_SPAdes_re-assembly_contigs.fa_assembly.RAST.CDS.2915. Rhea 14976; KEGG R00491; MetaNetX MNXR96097.
- ATP + L-Aspartate + Citrulline → PPi + AMP + 2 H+ + L-Argininosuccinate in the cytosol. L-Citrulline:L-aspartate ligase (AMP-forming) (EC 6.3.4.5), encoded by bin26_SPAdes_re-assembly_contigs.fa_assembly.RAST.CDS.2986_mRNA and bin26_SPAdes_re-assembly_contigs.fa_assembly.RAST.CDS.2986. Rhea 10933, 10935; KEGG R01954; MetaNetX MNXR95949, MNXR141914.